Phenylpropanoid biosynthesis in Myxococcus fulvus (strain ATCC BAA-855 / HW-1)
Subsystem of Path2Models BMID000000142005, a genome-scale metabolic model of Myxococcus fulvus (strain ATCC BAA-855 / HW-1). It holds 3 reactions and 3 genes.
The model assigns no subsystems; reactions are grouped by the KEGG pathway of their KEGG reaction, so a group may be only a fragment of its pathway. Arrows are two-way because the pipeline did not curate directions.

1. beta-D-Glucosyl-2-coumarinate glucohydrolase, EC 3.2.1.21
   H2O + cis-beta-D-glucosyl-2-hydroxycinnamate <-> cis-2-coumarate + D-glucopyranose  (intracellular)
   Genes: LILAB_13735 or LILAB_14940

2. R04999
   H2O + coumarin <-> H(+) + cis-2-coumarate  (intracellular)

3. S-Adenosyl-L-methionine:caffeoyl-CoA 3-O-methyltransferase, EC 2.1.1.104
   H(+) + S-adenosyl-L-homocysteine + feruloyl-CoA <-> S-adenosyl-L-methionine + caffeoyl-CoA  (intracellular)
   Genes: MetaCyc_GJEO_3258_MONOMER